SRR9275250.asm1 (Gibbons-Lab/2021_microbiome_course_data): Metabolite Repair
Organism: an organism or community that the file does not name
8 reactions and 2 genes.
The model file names no subsystems; reactions are grouped by the subsystem or pathway that their identifiers have in BiGG, VMH, KEGG or MetaCyc, so a group may be only a fragment of its pathway.

reaction | equation | compartment | EC | gene rule | PMID
NADHHR: NADH hydratase | H2O + NADH → (R)-NADHX | cytosol | - | k141_30_75 (can also be spontaneous) | -
NADHXE: NADHX epimerase | Adenosine 5'-(3-{5-[(2S)-5-carbamoyl-2-hydroxy-3,4-dihydropyridin-1-yl]-5-deoxy-?-D-ribofuranosyl} dihydrogen diphosphate) ⇌ (R)-NADHX | cytosol | - | k141_10_3 | -
NADHHS: NADH hydratase | H2O + NADH → Adenosine 5'-(3-{5-[(2S)-5-carbamoyl-2-hydroxy-3,4-dihydropyridin-1-yl]-5-deoxy-?-D-ribofuranosyl} dihydrogen diphosphate) | cytosol | - | k141_30_75 (can also be spontaneous) | -
NADHXD: NADHX dehydratase | ADP + Adenosine 5'-(3-{5-[(2S)-5-carbamoyl-2-hydroxy-3,4-dihydropyridin-1-yl]-5-deoxy-?-D-ribofuranosyl} dihydrogen diphosphate) → AMP + H+ + NADH + Phosphate | cytosol | - | k141_10_3 | -
NADPHHR: NADPH hydratase | H2O + NADPH → (R)-NADPHX | cytosol | - | k141_30_75 (can also be spontaneous) | -
NADPHXE: NADPHX epimerase | (R)-NADPHX ⇌ (S)-NADPHX | cytosol | - | k141_10_3 | -
NADPHXD: NADPHX dehydratase | ADP + (S)-NADPHX → AMP + H+ + NADPH + Phosphate | cytosol | - | k141_10_3 | -
NADPHHS: NADPH hydratase | H2O + NADPH → (S)-NADPHX | cytosol | - | k141_30_75 (can also be spontaneous) | -

Genes: k141_30_75, k141_10_3